One subsystem of Lactobacillus rhamnosus strain Lrh4 (Tjmoutinho/Lactobacillus), a genome-scale metabolic model of Lacticaseibacillus rhamnosus: 3 reactions and 4 genes.
The model file names no subsystems; reactions are grouped by the subsystem or pathway that their identifiers have in BiGG, VMH, KEGG or MetaCyc, so a group may be only a fragment of its pathway.

reaction | equation | compartment | EC | gene rule | PMID
ATP:acetate phosphotransferase | ATP + Acetate <=> ADP + Acetylphosphate | cytosol | 2.7.2.1, 2.7.2.15 | 47715_._155_._peg_._136 or 47715_._155_._peg_._451 | -
acetyl-CoA:phosphate acetyltransferase | Phosphate + Acetyl-CoA <=> CoA + Acetylphosphate | cytosol | 2.3.1.8 | 47715_._155_._peg_._727 | -
L-arginine:taurine amidinotransferase | L-Arginine + Taurine <=> Ornithine + Taurocyamine | cytosol | 2.1.4.1 | 47715_._155_._peg_._1432 | -

Genes: 47715_._155_._peg_._136, 47715_._155_._peg_._451, 47715_._155_._peg_._1432, 47715_._155_._peg_._727

Subsystem: Taurine and hypotaurine metabolism